tetracenomycin C biosynthesis in an organism or community that the file does not name
Subsystem of Bl_obeum_A2162 (cumbof/muODE), a genome-scale metabolic model of an organism or community that the file does not name. It holds 3 reactions and 1 gene.

1. malonyl-CoA carboxy-lyase (acetyl-CoA-forming), EC 4.1.1.9
   H+ + Malonyl-CoA -> CO2 + Acetyl-CoA  (cytosol)
   Genes: NZ_DS483517_1_388

2. Methylmalonyl-CoA carboxy-lyase, EC 4.1.1.9
   Methylmalonyl-CoA -> CO2 + Propionyl-CoA  (cytosol)
   Genes: NZ_DS483517_1_388

3. methylmalonyl-CoA carboxy-lyase, EC 4.1.1.9
   H+ + L-methylmalonyl-CoA -> CO2 + Propionyl-CoA  (cytosol)
   Genes: NZ_DS483517_1_388